One subsystem of AGORA2 Escherichia coli KTE201, a genome-scale metabolic model of Escherichia coli KTE201, version 2.01: 5 reactions and 5 genes.

1. Dimethylallyltranstransferase, EC 2.5.1.1
   Dimethylallyl diphosphate + Isopentenyl diphosphate => Geranyl diphosphate + Diphosphate  (cytosol)
   Genes: unknown gene and A15C_RS16775 and unknown gene and (WP_000347211.1 or A15C_RS11205)
   Rhea 22411; KEGG R01658; MetaNetX MNXR97512

2. Geranyltranstransferase, EC 2.5.1.10
   Geranyl diphosphate + Isopentenyl diphosphate => Farnesyl diphosphate + Diphosphate  (cytosol)
   Genes: (unknown gene and A15C_RS16775 and unknown gene and (WP_000347211.1 or A15C_RS11205)) or (WP_000347211.1 or A15C_RS11205)
   Rhea 19364; KEGG R02003; MetaNetX MNXR99634

3. Farnesyltranstransferase, EC 2.5.1.29
   Farnesyl diphosphate + Isopentenyl diphosphate => 2-trans,6-trans,10-trans-geranylgeranyl diphosphate(3-) + Diphosphate  (cytosol)
   Genes: A15C_RS16775
   MetaNetX MNXR55435

4. Farnesyltranstransferase (Trans, Trans, Cis-Geranylgeranyl Diphosphate-Generating), EC 2.5.1.-
   Farnesyl diphosphate + Isopentenyl diphosphate => Diphosphate + trans,trans,cis-Geranylgeranyl diphosphate  (cytosol)
   Genes: A15C_RS20310
   MetaNetX MNXR99666

5. Squalene epoxidase (nad[c])
   H+ + NADH + O2 + squalene => (S)-2,3-epoxysqualene + H2O + NAD+  (cytosol)
   Genes: WP_001298417.1
   MetaNetX MNXR4898

Genes: A15C_RS16775, WP_000347211.1, A15C_RS11205, A15C_RS20310, WP_001298417.1

Subsystem: Cholesterol metabolism